Glutamate metabolism in an organism or community that the file does not name
Subsystem of iEhel (maureencarey/paradigm), a genome-scale metabolic model of an organism or community that the file does not name. It holds 4 reactions.
The model file names no subsystems; reactions are grouped by the subsystem or pathway that their identifiers have in BiGG, VMH, KEGG or MetaCyc, so a group may be only a fragment of its pathway.

reaction | equation | compartment | EC | gene rule | PMID
UDPACGLP: UDP N acetylglucosamine diphosphorylase | N-Acetyl-D-glucosamine 1-phosphate + H+ + UTP → Diphosphate + UDP-N-acetyl-D-galactosamine | cytoplasm | 2.7.7.23 | - | -
CHTNS: Chitin synthase | UDP-N-acetyl-D-galactosamine → Chitin monomer + H+ + UDP | cytoplasm | - | - | -
GLUDy_pf: GLUDy | L-Glutamate + H2O + NADP+ ⇌ 2-Oxoglutarate + NADPH + Ammonia | cytoplasm | 1.4.1.13, 1.4.1.4, 1.4.1.3 | - | -
GLNS: Glutamine synthetase | ATP + L-Glutamate + Ammonium → ADP + L-Glutamine + H+ + Phosphate | cytoplasm | 6.3.1.2 | - | -